One subsystem of Path2Models BMID000000141576, a genome-scale metabolic model of Listeria monocytogenes serovar 1/2a (strain ATCC BAA-679 / EGD-e): 3 reactions.
The model assigns no subsystems; reactions are grouped by the KEGG pathway of their KEGG reaction, so a group may be only a fragment of its pathway. Arrows are two-way because the pipeline did not curate directions.

1. Geranylgeranyl-diphosphate:geranylgeranyl-diphosphate geranylgeranyltransferase, EC 2.5.1.32, 2.5.1.99
   2 Geranylgeranyl diphosphate ⇌ diphosphate(3-) + (1R,2R,3R)-prephytoene diphosphate  (intracellular)

2. 9,15,9'-tricis-zeta-carotene cis-trans-isomerase, EC 5.2.1.12
   9,9'-di-cis-zeta-carotene ⇌ 9,9',15-tri-cis-zeta-carotene  (intracellular)

3. 7,9,7',9'-tetracis-lycopene cis-trans-isomerase, EC 5.2.1.13
   lycopene ⇌ 7,7',9,9'-tetra-cis-lycopene  (intracellular)

Subsystem: Carotenoid biosynthesis